One subsystem of Path2Models BMID000000141719, a genome-scale metabolic model of Bifidobacterium longum subsp. infantis (strain 157F): 2 reactions and 1 gene.
The model assigns no subsystems; reactions are grouped by the KEGG pathway of their KEGG reaction, so a group may be only a fragment of its pathway. Arrows are two-way because the pipeline did not curate directions.

reaction | equation | compartment | EC | gene rule | PMID
Glycocholate amidohydrolase | glycocholate + H2O <=> glycine + cholate | intracellular | 3.5.1.24 | BLIF_0937 | -
Taurocholate amidohydrolase | H2O + Taurocholate <=> taurine + cholate | intracellular | 3.5.1.24 | BLIF_0937 | -

Subsystem: Primary bile acid biosynthesis